# Sulfur cycle - Thermodesulfobium narugense
KEGG pathway tnr01320
Organism: Thermodesulfobium narugense (Prokaryotes > Bacteria > Thermodesulfobiota > Thermodesulfobium)
Projected from a reference pathway through KEGG orthologs, so not all of it need apply to this organism.
Only part of this genome's gene assignments is listed here.
Class: Pathway map

## Dissimilatory sulfate reduction, sulfate => H2S (module M00596, partly present)
1. Sulfate => Adenylyl sulfate. ATP + Sulfate <=> Diphosphate + Adenylyl sulfate (R00529, EC 2.7.7.4). Catalysed by sulfate adenylyltransferase: Thena_1601.
2. Adenylyl sulfate => Sulfite. AMP + Sulfite + FAD <=> Adenylyl sulfate + FADH2 (R08553, EC 1.8.99.2). Catalysed by adenylylsulfate reductase, subunit A: Thena_1598; adenylylsulfate reductase, subunit B: Thena_1599.
3. Sulfite => Protein-trisulfide. Protein-trisulfide + NAD+ + 3 H2O <=> Protein dithiol + Sulfite + NADH + H+ (R00861, EC 1.8.1.22). Catalysed by dissimilatory sulfite reductase alpha subunit: Thena_1367; dissimilatory sulfite reductase beta subunit: Thena_1366.
4. Protein-trisulfide => Hydrogen sulfide. Hydrogen sulfide + Protein dithiol + 2 p-Benzoquinone <=> Protein-trisulfide + 2 Hydroquinone (R13227, EC 1.8.5.10). Catalysed by [DsrC]-trisulfide reductase subunit M: Thena_1370; [DsrC]-trisulfide reductase subunit K: Thena_1369.

## Further reactions
Adenylyl sulfate => 3'-Phosphoadenylyl sulfate. ATP + Adenylyl sulfate <=> ADP + 3'-Phosphoadenylyl sulfate (R00509, EC 2.7.1.25). Catalysed by adenylylsulfate kinase: Thena_0164.
Hydrogen sulfide => L-Cysteine. O-Acetyl-L-serine + Hydrogen sulfide <=> L-Cysteine + Acetate (R00897, EC 2.5.1.47). Catalysed by cysteine synthase: Thena_1420.

## Other genes on the map
Thena_0092: TQO small subunit DoxD domain-containing protein [K05908; EC 1.8.5.2]

## Modules complete in this genome
Cysteine biosynthesis, serine => cysteine (M00021)
